Fatty acid oxidation in an organism or community that the file does not name
Subsystem of BbovisT2Bo (maureencarey/paradigm), a genome-scale metabolic model of an organism or community that the file does not name. It holds 4 reactions and 1 gene.
The model file names no subsystems; reactions are grouped by the subsystem or pathway that their identifiers have in BiGG, VMH, KEGG or MetaCyc, so a group may be only a fragment of its pathway.

1. Trans-2-enoyl-CoA reductase (NADPH) (C12:0), EC 1.3.1.8, 1.3.1.38
   Trans-Dodec-2-enoyl-CoA + H+ + NADPH => Dodecanoyl-CoA (n-C12:0CoA) + NADP+  (cytoplasm)
   Genes: BBOV_III001830-t26_1-p1

2. Trans-2-enoyl-CoA reductase (NADPH) (C16:0), EC 1.3.1.8, 1.3.1.38
   H+ + Trans-Hexadec-2-enoyl-CoA + NADPH => NADP+ + Palmitoyl-CoA (n-C16:0CoA)  (cytoplasm)
   Genes: BBOV_III001830-t26_1-p1

3. Trans-2-enoyl-CoA reductase (NADPH) (C6:0), EC 1.3.1.8
   H+ + Trans-Hex-2-enoyl-CoA + NADPH => Hexanoyl-CoA (n-C6:0CoA) + NADP+  (cytoplasm)
   Genes: BBOV_III001830-t26_1-p1

4. Trans-2-enoyl-CoA reductase (NADPH) (C10:0), EC 1.3.1.8
   Trans-Dec-2-enoyl-CoA + H+ + NADPH => Decanoyl-CoA (n-C10:0CoA) + NADP+  (cytoplasm)
   Genes: BBOV_III001830-t26_1-p1